One subsystem of 645462.3 (emmamglass/PATHGENN), a genome-scale metabolic model of Clostridioides difficile CD196: 3 reactions and 4 genes.
The model file names no subsystems; reactions are grouped by the subsystem or pathway that their identifiers have in BiGG, VMH, KEGG or MetaCyc, so a group may be only a fragment of its pathway.
Identifiers like cdf:CD630_07330 are KEGG genes, often of other species, which seem to stand in for this genome's matching genes.

reaction | equation | compartment | EC | gene rule | PMID
ATP:lipoate adenylyltransferase | (R)-Lipoic acid + ATP -> PPi + Lipoyl-AMP | cytosol | 2.7.7.63 | cdf:CD630_07330 or cdc:CD196_0047 or cdc:CD196_1577 | -
rxn07585 | Lipoyl-AMP + Apoprotein <-> Protein N6-(lipoyl)lysine + AMP + 2 H+ | cytosol | 2.7.7.63 | cdf:CD630_07330 or cdc:CD196_0047 or cdc:CD196_1577 | -
octanoyl-[acp]:protein N6-octanoyltransferase | Apoprotein + Octanoyl-ACP <-> Protein N6-(octanoyl)lysine + H+ + ACP | cytosol | 2.3.1.181 | bdo:EL88_08185 | -

Subsystem: Lipoic acid metabolism